One subsystem of Alcanivorax-pacificus (paromita98/RECONSTRUCTION-OF-GENOME-SCALE-METABOLIC-MODEL), a genome-scale metabolic model of Isoalcanivorax pacificus: 3 reactions.

1. Sulfur:oxygen oxidoreductase, EC 1.13.11.18
   H2O + O2 + S => H+ + Sulfite  (cytosol)

2. S-sulfanylglutathione:oxygen oxidoreductase, EC 1.13.11.18
   H2O + O2 + S-Sulfanylglutathione => 2 H+ + GSH + Sulfite  (cytosol)

3. R08677, EC 1.13.11.18
   H+ + GSH + S <=> S-Sulfanylglutathione  (cytosol)

Subsystem: sulfur oxidation I (aerobic)